Pathway: C5-Branched dibasic acid metabolism - Rhizobium sp. Pop5
KEGG pathway rhip00660
Organism: Rhizobium sp. Pop5 (Prokaryotes > Bacteria > Alphaproteobacteria > Rhizobium)
Projected from a reference pathway through KEGG orthologs, so not all of it need apply to this organism.
Only part of this genome's gene assignments is listed here.
Class: Metabolism > Carbohydrate metabolism

## Isoleucine biosynthesis, pyruvate => 2-oxobutanoate (module M00535, partly present)
Step 1: Pyruvate => (R)-2-Methylmalate. Reaction R07399.
Step 2: (R)-2-Methylmalate <=> 2-Methylmaleate. (R)-2-Methylmalate <=> 2-Methylmaleate + H2O (R03896, EC 4.2.1.35). Catalysed by 3-isopropylmalate/(R)-2-methylmalate dehydratase large subunit: leuC (NE852_20790); 3-isopropylmalate/(R)-2-methylmalate dehydratase small subunit: leuD (NE852_21525).
Step 3: 2-Methylmaleate <=> D-erythro-3-Methylmalate. 2-Methylmaleate + H2O <=> D-erythro-3-Methylmalate (R03898, EC 4.2.1.35). Catalysed by 3-isopropylmalate/(R)-2-methylmalate dehydratase large subunit: leuC; 3-isopropylmalate/(R)-2-methylmalate dehydratase small subunit: leuD.
Step 4: D-erythro-3-Methylmalate <=> 2-Oxobutanoate. 2-Oxobutanoate + CO2 + NADH + H+ <=> D-erythro-3-Methylmalate + NAD+ (R00994, EC 1.1.1.85). Catalysed by 3-isopropylmalate dehydrogenase: leuB (NE852_21535).

## Further reactions
  Pyruvate => Parapyruvate. Parapyruvate <=> 2 Pyruvate (R00008, EC 4.1.3.17). Catalysed by 4-hydroxy-4-methyl-2-oxoglutarate aldolase: NE852_30925.
  Pyruvate => (S)-2-Acetolactate. (S)-2-Acetolactate + CO2 <=> 2 Pyruvate (R00226, EC 2.2.1.6). Catalysed by acetolactate synthase I/III small subunit: ilvN (NE852_14520).
  Itaconate <=> Itaconyl-CoA. ATP + Itaconate + CoA <=> ADP + Orthophosphate + Itaconyl-CoA (R02404, EC 6.2.1.5). Catalysed by succinyl-CoA synthetase alpha subunit: sucD (NE852_20430); succinyl-CoA synthetase beta subunit: sucC (NE852_20440).
